AGORA2 Streptococcus sanguinis SK353: Vitamin A metabolism
Organism: Streptococcus sanguinis SK353
4 reactions and 9 genes.

1. Retinol Dehydrogenase (All-Trans) (RDH1), EC 1.1.1.1, 1.1.1.105
   NAD+ + All-trans-Retinol <=> H+ + NADH + All-trans-Retinal  (cytosol)
   Genes: HMPREF9388_RS10875 or HMPREF9388_RS04630 or WP_002898647.1 or HMPREF9388_RS02525 or WP_002896393.1 or HMPREF9388_RS06535
   Rhea 21287; KEGG R02124; MetaNetX MNXR103439

2. Retinol Isomerase (11-Cis) (RETI1), EC 5.2.1.7
   All-trans-Retinol <=> 11-cis-retinol  (cytosol)
   Genes: WP_002897837.1
   MetaNetX MNXR104002

3. Long-Chain-Alcohol O-Fatty-Acyltransferase (HMR_6671), EC 2.3.1.75, 2.3.1.76, 2.3.1.135
   Palmitoyl-CoA (n-C16:0CoA) + 11-cis-retinol <=> 11-Cis-Retinyl-Palmitate + CoA  (cytosol)
   Genes: WP_002897533.1 or HMPREF9388_RS07765
   KEGG R08381

4. Acyl-CoA:retinol O-acyltransferase (RTNLAT)
   Acyl coenzyme A + All-trans-Retinol <=> Retinyl Ester + CoA + H+  (cytosol)
   Genes: WP_002897533.1 or HMPREF9388_RS07765

Genes: WP_002897533.1, HMPREF9388_RS07765, HMPREF9388_RS10875, HMPREF9388_RS04630, WP_002898647.1, HMPREF9388_RS02525, WP_002896393.1, HMPREF9388_RS06535, WP_002897837.1